Cardiolipin Biosynthesis CL(i-12:0/a-25:0/i-18:0/i-24:0) (SMP0050971, PW051879)

Organism: Homo sapiens
Category: Disease

Steps:
1. NADH + Dihydroxyacetone phosphate + Hydrogen Ion => NAD + Glycerol 3-phosphate; enzyme: Glycerol-3-phosphate dehydrogenase [NAD(+)], cytoplasmic (GPD1)
2. Isododecanoyl-CoA + Glycerol 3-phosphate => Coenzyme A + LPA(i-12:0/0:0); enzyme: Glycerol-3-phosphate acyltransferase 1, mitochondrial (GPAM)
3. LPA(i-12:0/0:0) + Anteisopentacosanoyl-CoA => Coenzyme A + PA(i-12:0/a-25:0); enzyme: 1-acyl-sn-glycerol-3-phosphate acyltransferase epsilon (AGPAT5)
4. PA(i-12:0/a-25:0) + Cytidine triphosphate => CDP-DG(i-12:0/a-25:0) + Pyrophosphate; enzyme: Phosphatidate cytidylyltransferase 2 (CDS2); EC 2.7.7.41
5. CDP-DG(i-12:0/a-25:0) + Glycerol 3-phosphate => Cytidine monophosphate + PGP(i-12:0/a-25:0); enzyme: CDP-diacylglycerol--glycerol-3-phosphate 3-phosphatidyltransferase, mitochondrial (PGS1); EC 2.7.8.5
6. Water + PGP(i-12:0/a-25:0) => PG(i-12:0/a-25:0) + Phosphate; enzyme: Phosphatidylglycerophosphatase and protein-tyrosine phosphatase 1 (PTPMT1)
7. PG(i-12:0/a-25:0) + CDP-DG(i-18:0/i-24:0) => Cytidine monophosphate + CL(i-12:0/a-25:0/i-18:0/i-24:0); enzyme: Cardiolipin synthase (CRLS1)

Linked pathways:
Glycolysis via Dihydroxyacetone phosphate

Proteins:
Phosphatidate cytidylyltransferase 2 (CDS2, O95674); Cardiolipin synthase (CRLS1, Q9UJA2); CDP-diacylglycerol--glycerol-3-phosphate 3-phosphatidyltransferase, mitochondrial (PGS1, Q32NB8); Glycerol-3-phosphate acyltransferase 1, mitochondrial (GPAM, Q9HCL2); Glycerol-3-phosphate dehydrogenase [NAD(+)], cytoplasmic (GPD1, P21695); Phosphatidylglycerophosphatase and protein-tyrosine phosphatase 1 (PTPMT1, Q8WUK0); 1-acyl-sn-glycerol-3-phosphate acyltransferase epsilon (AGPAT5, Q9NUQ2)

Metabolites:
Anteisopentacosanoyl-CoA; CDP-DG(i-12:0/a-25:0); CDP-DG(i-18:0/i-24:0); CL(i-12:0/a-25:0/i-18:0/i-24:0); Coenzyme A; Cytidine monophosphate; Cytidine triphosphate; Dihydroxyacetone phosphate; Glycerol 3-phosphate; Hydrogen Ion; Isododecanoyl-CoA; LPA(i-12:0/0:0); NAD; NADH; PA(i-12:0/a-25:0); PG(i-12:0/a-25:0); PGP(i-12:0/a-25:0); Phosphate; Pyrophosphate; Water

Description:
Cardiolipin (CL) is an important component of the inner mitochondrial membrane where it constitutes about 20% of the total lipid composition. It is essential for the optimal function of numerous enzymes that are involved in mitochondrial energy metabolism. (Wikipedia) Cardiolipin biosynthesis occurs mainly in the mitochondria, but there also exists an alternative synthesis route for CDP-diacylglycerol that takes place in the endoplasmic reticulum. This second route may supplement this pathway. All membrane-localized enzymes are coloured dark green in the image. First, dihydroxyacetone phosphate (or glycerone phosphate) from glycolysis is used by the cytosolic enzyme glycerol-3-phosphate dehydrogenase [NAD(+)] to synthesize sn-glycerol 3-phosphate. Second, the mitochondrial outer membrane enzyme glycerol-3-phosphate acyltransferase esterifies an acyl-group to the sn-1 position of sn-glycerol 3-phosphate to form 1-acyl-sn-glycerol 3-phosphate (lysophosphatidic acid or LPA). Third, the enzyme 1-acyl-sn-glycerol-3-phosphate acyltransferase converts LPA into phosphatidic acid (PA or 1,2-diacyl-sn-glycerol 3-phosphate) by esterifying an acyl-group to the sn-2 position of the glycerol backbone. PA is then transferred to the inner mitochondrial membrane to continue cardiolipin synthesis. Fourth, magnesium-dependent phosphatidate cytidylyltransferase catalyzes the conversion of PA into CDP-diacylglycerol. Fifth, CDP-diacylglycerol--glycerol-3-phosphate 3-phosphatidyltransferase synthesizes phosphatidylglycerophosphate (PGP). Sixth, phosphatidylglycerophosphatase and protein-tyrosine phosphatase dephosphorylates PGP to form phosphatidylglycerol (PG). Last, cardiolipin synthase catalyzes the synthesis of cardiolipin by transferring a phosphatidyl group from a second CDP-diacylglycerol to PG. It requires a divalent metal cation cofactor. Newly synthesized cardiolipins undergo remodeling, a process carried out by the enzyme tafazzin. A mutated tafazzin gene disrupts this post-synthetic remodeling and causes Barth syndrome (BTHS), an X-linked human disease (PMID: 16973164). BTHS patients seem to lack acyl specificity and consequently, many potential cardiolipin species can exist (PMID: 16226238).

References:
PMID 16678169, PMID 21173190, PMID 22409430, PMID 18238778, PMID 16460752, PMID 24549054, PMID 7772607, PMID 14702039, PMID 17974005